Merdicola_sp001915925_corn_gapFilled_adapted (ParkinsonLab/Chicken_microbiome): streptomycin biosynthesis
Organism: an organism or community that the file does not name
5 reactions and 1 gene.

1. alpha-D-Glucose 1-phosphate 1,6-phosphomutase (rxn00704_c0), EC 5.4.2.2, 2.7.5.1
   Glucose-1-phosphate ⇌ D-glucose-6-phosphate  (cytosol)
   Genes: k141_767_702_2261

2. D-Ribose 1,5-phosphomutase (rxn00778_c0), EC 5.4.2.2, 2.7.5.1
   Ribose 1-phosphate ⇌ ribose-5-phosphate  (cytosol)
   Genes: k141_767_702_2261

3. alpha-D-Hexose 1-phosphate 1,6-phosphomutase (rxn02379_c0), EC 5.4.2.2, 2.7.5.1
   alpha-D-Hexose 1-phosphate ⇌ alpha-D-Hexose 6-phosphate  (cytosol)
   Genes: k141_767_702_2261

4. alpha-D-glucose 1,6-phosphomutase (rxn12204_c0), EC 5.4.2.2, 2.7.5.1
   Glucose-1-phosphate ⇌ beta-D-Glucose 6-phosphate  (cytosol)
   Genes: k141_767_702_2261

5. D-Ribose 1,5-phosphomutase (rxn15115_c0), EC 5.4.2.2, 2.7.5.1
   Ribose 1-phosphate ⇌ alpha-D-Ribose 5-phosphate  (cytosol)
   Genes: k141_767_702_2261